Transport reactions in Homo sapiens (part 10 of 15)
Subsystem of ecModel (SysBioChalmers/EnzymeConstrained_humanModels), a genome-scale metabolic model of Homo sapiens. It holds 3174 reactions and 329 genes.

1913. HMR_1696
   3alpha,7alpha-dihydroxy-5beta-cholestanate [cytosol] + ATP [cytosol] + H2O [cytosol] -> 3alpha,7alpha-dihydroxy-5beta-cholestanate [peroxisome] + ADP [cytosol] + Pi [cytosol]
   Genes: ABCD3

1914. HMR_1717
   chenodeoxycholoyl-CoA [cytosol] -> chenodeoxycholoyl-CoA [peroxisome]

1915. (reversible) (HMR_1717_REV)
   chenodeoxycholoyl-CoA [peroxisome] -> chenodeoxycholoyl-CoA [cytosol]

1916. HMR_1895
   ATP [endoplasmic reticulum] + bilirubin-bisglucuronoside [endoplasmic reticulum] + H2O [endoplasmic reticulum] -> ADP [endoplasmic reticulum] + bilirubin-bisglucuronoside [extracellular] + Pi [endoplasmic reticulum]
   Genes: ABCC2 or ABCC1

1917. HMR 1897 (HMR_1897)
   ATP [endoplasmic reticulum] + bilirubin-monoglucuronoside [endoplasmic reticulum] + H2O [endoplasmic reticulum] -> ADP [endoplasmic reticulum] + bilirubin-monoglucuronoside [extracellular] + Pi [endoplasmic reticulum]
   Genes: ABCC2 or ABCC1

1918. HMR 0194 (HMR_0194)
   ATP [cytosol] + H2O [cytosol] + tridecylic acid [cytosol] -> ADP [cytosol] + Pi [cytosol] + tridecylic acid [extracellular]
   Genes: ABCA1

1919. (arm) (arm_HMR_0191)
   tridecylic acid -> pmet_HMR_0191  (extracellular)
   Genes: SLC27A1 or FABP5 or SLC27A4 or FABP6

1920. (No1) (HMR_0191No1)
   4.6296e-05 prot_Q6PCB7 [extracellular] + pmet_HMR_0191 [extracellular] -> tridecylic acid [cytosol]
   Genes: SLC27A1

1921. (No2) (HMR_0191No2)
   4.6296e-05 prot_Q01469 [extracellular] + pmet_HMR_0191 [extracellular] -> tridecylic acid [cytosol]
   Genes: FABP5

1922. (No3) (HMR_0191No3)
   4.6296e-05 prot_Q6P1M0 [extracellular] + pmet_HMR_0191 [extracellular] -> tridecylic acid [cytosol]
   Genes: SLC27A4

1923. (No4) (HMR_0191No4)
   4.6296e-05 prot_P51161 [extracellular] + pmet_HMR_0191 [extracellular] -> tridecylic acid [cytosol]
   Genes: FABP6

1924. HMR_0198
   ATP [cytosol] + H2O [cytosol] + myristic acid [cytosol] -> ADP [cytosol] + myristic acid [extracellular] + Pi [cytosol]
   Genes: ABCA1

1925. (arm) (arm_HMR_0195)
   myristic acid -> pmet_HMR_0195  (extracellular)
   Genes: SLC27A1 or FABP5 or SLC27A4 or FABP6

1926. (No1) (HMR_0195No1)
   4.6296e-05 prot_Q6PCB7 [extracellular] + pmet_HMR_0195 [extracellular] -> myristic acid [cytosol]
   Genes: SLC27A1

1927. ATP-Binding Cassette (ABC) Tcdb:3.A.1.211.1 (r1529), EC 2.3.1.86
   ATP [cytosol] + H2O [cytosol] + myristic acid [cytosol] -> ADP [cytosol] + H+ [cytosol] + myristic acid [extracellular] + Pi [cytosol]
   Genes: ABCA1

1928. (No2) (HMR_0195No2)
   4.6296e-05 prot_Q01469 [extracellular] + pmet_HMR_0195 [extracellular] -> myristic acid [cytosol]
   Genes: FABP5

1929. (No3) (HMR_0195No3)
   4.6296e-05 prot_Q6P1M0 [extracellular] + pmet_HMR_0195 [extracellular] -> myristic acid [cytosol]
   Genes: SLC27A4

1930. (No4) (HMR_0195No4)
   4.6296e-05 prot_P51161 [extracellular] + pmet_HMR_0195 [extracellular] -> myristic acid [cytosol]
   Genes: FABP6

1931. HMR 0211 (HMR_0211)
   ATP [cytosol] + H2O [cytosol] + physeteric acid [cytosol] -> ADP [cytosol] + physeteric acid [extracellular] + Pi [cytosol]
   Genes: ABCA1

1932. (arm) (arm_HMR_0208)
   physeteric acid -> pmet_HMR_0208  (extracellular)
   Genes: SLC27A1 or FABP5 or SLC27A4 or FABP6

1933. (No1) (HMR_0208No1)
   4.6296e-05 prot_Q6PCB7 [extracellular] + pmet_HMR_0208 [extracellular] -> physeteric acid [cytosol]
   Genes: SLC27A1

1934. (No2) (HMR_0208No2)
   4.6296e-05 prot_Q01469 [extracellular] + pmet_HMR_0208 [extracellular] -> physeteric acid [cytosol]
   Genes: FABP5

1935. (No3) (HMR_0208No3)
   4.6296e-05 prot_Q6P1M0 [extracellular] + pmet_HMR_0208 [extracellular] -> physeteric acid [cytosol]
   Genes: SLC27A4

1936. (No4) (HMR_0208No4)
   4.6296e-05 prot_P51161 [extracellular] + pmet_HMR_0208 [extracellular] -> physeteric acid [cytosol]
   Genes: FABP6

1937. HMR 0215 (HMR_0215)
   ATP [cytosol] + H2O [cytosol] + pentadecylic acid [cytosol] -> ADP [cytosol] + pentadecylic acid [extracellular] + Pi [cytosol]
   Genes: ABCA1

1938. (arm) (arm_HMR_0212)
   pentadecylic acid -> pmet_HMR_0212  (extracellular)
   Genes: SLC27A1 or FABP5 or SLC27A4 or FABP6

1939. (No1) (HMR_0212No1)
   4.6296e-05 prot_Q6PCB7 [extracellular] + pmet_HMR_0212 [extracellular] -> pentadecylic acid [cytosol]
   Genes: SLC27A1

1940. (No2) (HMR_0212No2)
   4.6296e-05 prot_Q01469 [extracellular] + pmet_HMR_0212 [extracellular] -> pentadecylic acid [cytosol]
   Genes: FABP5

1941. (No3) (HMR_0212No3)
   4.6296e-05 prot_Q6P1M0 [extracellular] + pmet_HMR_0212 [extracellular] -> pentadecylic acid [cytosol]
   Genes: SLC27A4

1942. (No4) (HMR_0212No4)
   4.6296e-05 prot_P51161 [extracellular] + pmet_HMR_0212 [extracellular] -> pentadecylic acid [cytosol]
   Genes: FABP6

1943. HMR_0224
   ATP [cytosol] + H2O [cytosol] + palmitate [cytosol] -> ADP [cytosol] + palmitate [extracellular] + Pi [cytosol]
   Genes: ABCA1

1944. (arm) (arm_HMR_0216)
   palmitate -> pmet_HMR_0216  (extracellular)
   Genes: SLC27A1 or FABP5 or SLC27A4 or FABP6

1945. (No1) (HMR_0216No1)
   0.010684 prot_Q6PCB7 [extracellular] + pmet_HMR_0216 [extracellular] -> palmitate [cytosol]
   Genes: SLC27A1

1946. ATP-Binding Cassette (ABC) Tcdb:3.A.1.211.1 (r1515), EC 1.3.3.6
   ATP [cytosol] + H2O [cytosol] + palmitate [cytosol] -> ADP [cytosol] + H+ [cytosol] + palmitate [extracellular] + Pi [cytosol]
   Genes: ABCA1

1947. (arm) (arm_HMR_8939)
   Na+ + palmitate -> pmet_HMR_8939  (extracellular)
   Genes: SLC27A1 or SLC27A4

1948. (No1) (HMR_8939No1)
   0.010684 prot_Q6PCB7 [extracellular] + pmet_HMR_8939 [extracellular] -> Na+ [cytosol] + palmitate [cytosol]
   Genes: SLC27A1

1949. ATP-Binding Cassette (ABC) Tcdb:3.A.1.203.3 (r2498)
   ATP [cytosol] + H2O [cytosol] + palmitate [cytosol] -> ADP [cytosol] + H+ [cytosol] + palmitate [peroxisome] + Pi [cytosol]
   Genes: ABCD1

1950. HMR_9678
   palmitate [peroxisome] -> palmitate [cytosol]

1951. (No2) (HMR_8939No2)
   0.010684 prot_Q6P1M0 [extracellular] + pmet_HMR_8939 [extracellular] -> Na+ [cytosol] + palmitate [cytosol]
   Genes: SLC27A4

1952. Transport of Hexadecanoate (No1) (PALFATPtcNo1)
   ATP [cytosol] + CoA [cytosol] + palmitate [extracellular] + 4.6296e-05 prot_Q6P1M0 [extracellular] -> AMP [cytosol] + palmitoyl-CoA [cytosol] + PPi [cytosol]
   Genes: SLC27A4

1953. Transport of Palmitoylcoa into Peroxisomes (C16txc)
   ATP [cytosol] + H2O [cytosol] + palmitoyl-CoA [cytosol] -> ADP [cytosol] + H+ [cytosol] + palmitoyl-CoA [peroxisome] + Pi [cytosol]
   Genes: ABCD1

1954. (arm) (arm_HMR_3011)
   ATP + H2O + palmitoyl-CoA -> pmet_HMR_3011  (cytosol)
   Genes: IDH3G or ABCD1 or SLC6A8 or DUSP9 or SSR4 or BCAP31 or PLXNB3 or L1CAM

1955. (No1) (HMR_3011No1)
   1.0767e-06 prot_P51553 [extracellular] + pmet_HMR_3011 [cytosol] -> ADP [cytosol] + palmitoyl-CoA [peroxisome] + Pi [cytosol]
   Genes: IDH3G

1956. (No2) (HMR_3011No2)
   1.0767e-06 prot_P33897 [extracellular] + pmet_HMR_3011 [cytosol] -> ADP [cytosol] + palmitoyl-CoA [peroxisome] + Pi [cytosol]
   Genes: ABCD1

1957. (No3) (HMR_3011No3)
   1.0767e-06 prot_P48029 [extracellular] + pmet_HMR_3011 [cytosol] -> ADP [cytosol] + palmitoyl-CoA [peroxisome] + Pi [cytosol]
   Genes: SLC6A8

1958. (No4) (HMR_3011No4)
   1.0767e-06 prot_Q99956 [extracellular] + pmet_HMR_3011 [cytosol] -> ADP [cytosol] + palmitoyl-CoA [peroxisome] + Pi [cytosol]
   Genes: DUSP9

1959. (No5) (HMR_3011No5)
   1.0767e-06 prot_P51571 [extracellular] + pmet_HMR_3011 [cytosol] -> ADP [cytosol] + palmitoyl-CoA [peroxisome] + Pi [cytosol]
   Genes: SSR4

1960. (No6) (HMR_3011No6)
   1.0767e-06 prot_P51572 [extracellular] + pmet_HMR_3011 [cytosol] -> ADP [cytosol] + palmitoyl-CoA [peroxisome] + Pi [cytosol]
   Genes: BCAP31

1961. (No7) (HMR_3011No7)
   1.0767e-06 prot_Q9ULL4 [extracellular] + pmet_HMR_3011 [cytosol] -> ADP [cytosol] + palmitoyl-CoA [peroxisome] + Pi [cytosol]
   Genes: PLXNB3

1962. (No8) (HMR_3011No8)
   1.0767e-06 prot_P32004 [extracellular] + pmet_HMR_3011 [cytosol] -> ADP [cytosol] + palmitoyl-CoA [peroxisome] + Pi [cytosol]
   Genes: L1CAM

1963. (No2) (HMR_0216No2)
   0.010684 prot_Q01469 [extracellular] + pmet_HMR_0216 [extracellular] -> palmitate [cytosol]
   Genes: FABP5

1964. (No3) (HMR_0216No3)
   0.010684 prot_Q6P1M0 [extracellular] + pmet_HMR_0216 [extracellular] -> palmitate [cytosol]
   Genes: SLC27A4

1965. (No4) (HMR_0216No4)
   0.010684 prot_P51161 [extracellular] + pmet_HMR_0216 [extracellular] -> palmitate [cytosol]
   Genes: FABP6

1966. HMR_0231
   ATP [cytosol] + H2O [cytosol] + palmitolate [cytosol] -> ADP [cytosol] + palmitolate [extracellular] + Pi [cytosol]
   Genes: ABCA1

1967. (arm) (arm_HMR_0225)
   palmitolate -> pmet_HMR_0225  (extracellular)
   Genes: SLC27A1 or FABP5 or SLC27A4 or FABP6

1968. (No1) (HMR_0225No1)
   4.6296e-05 prot_Q6PCB7 [extracellular] + pmet_HMR_0225 [extracellular] -> palmitolate [cytosol]
   Genes: SLC27A1

1969. ATP-Binding Cassette (ABC) Tcdb:3.A.1.211.1 (r1523)
   ATP [cytosol] + H2O [cytosol] + palmitolate [cytosol] -> ADP [cytosol] + H+ [cytosol] + palmitolate [extracellular] + Pi [cytosol]
   Genes: ABCA1

1970. Transport of Hexadecenoate (N-C16:1) via Carnitine Antiport, Mitochondrial (r2514m), EC 2.7.1.91
   L-carnitine [mitochondria] + palmitolate [cytosol] -> L-carnitine [cytosol] + palmitolate [mitochondria]

1971. HMR_8676
   L-carnitine [cytosol] -> L-carnitine [extracellular]
   Genes: SLC22A4 or SLC22A5

1972. HMR_8677
   L-carnitine [extracellular] + Na+ [extracellular] -> L-carnitine [cytosol] + Na+ [cytosol]
   Genes: SLC22A15 or SLC22A5

1973. HMR_2590
   L-carnitine [cytosol] -> L-carnitine [mitochondria]
   Genes: SLC25A20 or SLC22A5

1974. (reversible) (arm) (arm_HMR_0158_REV)
   butyryl-CoA [cytosol] + L-carnitine [mitochondria] -> pmet_HMR_0158_REV [cytosol]
   Genes: ELOVL5 or AGPAT4 or TAFAZZIN or LPCAT3 or LPGAT1 or MBOAT7 or ESCO1 or MBOAT2 or EGFR or OXSM or AGPAT3 or SLC33A1 or ELOVL6 or ESCO2 or LPCAT4 or HYAL3 or ELOVL2

1975. (reversible) (No1) (HMR_0158_REVNo1)
   1.8519e-05 prot_Q9NYP7 [extracellular] + pmet_HMR_0158_REV [cytosol] -> butyryl-CoA [mitochondria] + L-carnitine [cytosol]
   Genes: ELOVL5

1976. (arm) (arm_HMR_0158)
   butyryl-CoA [mitochondria] + L-carnitine [cytosol] -> pmet_HMR_0158 [mitochondria]
   Genes: ELOVL5 or AGPAT4 or TAFAZZIN or LPCAT3 or LPGAT1 or MBOAT7 or ESCO1 or MBOAT2 or EGFR or OXSM or AGPAT3 or SLC33A1 or ELOVL6 or ESCO2 or LPCAT4 or HYAL3 or ELOVL2

1977. (No1) (HMR_0158No1)
   1.8519e-05 prot_Q9NYP7 [extracellular] + pmet_HMR_0158 [mitochondria] -> butyryl-CoA [cytosol] + L-carnitine [mitochondria]
   Genes: ELOVL5

1978. (No2) (HMR_0158No2)
   1.8519e-05 prot_Q9NRZ5 [extracellular] + pmet_HMR_0158 [mitochondria] -> butyryl-CoA [cytosol] + L-carnitine [mitochondria]
   Genes: AGPAT4

1979. (No3) (HMR_0158No3)
   pmet_HMR_0158 [mitochondria] + 5.0413e-07 prot_Q16635 [extracellular] -> butyryl-CoA [cytosol] + L-carnitine [mitochondria]
   Genes: TAFAZZIN

1980. (No4) (HMR_0158No4)
   0.00038389 prot_Q6P1A2 [extracellular] + pmet_HMR_0158 [mitochondria] -> butyryl-CoA [cytosol] + L-carnitine [mitochondria]
   Genes: LPCAT3

1981. (No5) (HMR_0158No5)
   1.8519e-05 prot_Q92604 [extracellular] + pmet_HMR_0158 [mitochondria] -> butyryl-CoA [cytosol] + L-carnitine [mitochondria]
   Genes: LPGAT1

1982. (No6) (HMR_0158No6)
   1.8519e-05 prot_Q96N66 [extracellular] + pmet_HMR_0158 [mitochondria] -> butyryl-CoA [cytosol] + L-carnitine [mitochondria]
   Genes: MBOAT7

1983. (No7) (HMR_0158No7)
   1.8519e-05 prot_Q5FWF5 [extracellular] + pmet_HMR_0158 [mitochondria] -> butyryl-CoA [cytosol] + L-carnitine [mitochondria]
   Genes: ESCO1

1984. (No8) (HMR_0158No8)
   1.8519e-05 prot_Q6ZWT7 [extracellular] + pmet_HMR_0158 [mitochondria] -> butyryl-CoA [cytosol] + L-carnitine [mitochondria]
   Genes: MBOAT2

1985. (No9) (HMR_0158No9)
   7.0146e-07 prot_P00533 [extracellular] + pmet_HMR_0158 [mitochondria] -> butyryl-CoA [cytosol] + L-carnitine [mitochondria]
   Genes: EGFR

1986. (No10) (HMR_0158No10)
   5.0413e-07 prot_Q9NWU1 [extracellular] + pmet_HMR_0158 [mitochondria] -> butyryl-CoA [cytosol] + L-carnitine [mitochondria]
   Genes: OXSM

1987. (No11) (HMR_0158No11)
   1.8519e-05 prot_Q9NRZ7 [extracellular] + pmet_HMR_0158 [mitochondria] -> butyryl-CoA [cytosol] + L-carnitine [mitochondria]
   Genes: AGPAT3

1988. (No12) (HMR_0158No12)
   pmet_HMR_0158 [mitochondria] + 5.0413e-07 prot_O00400 [extracellular] -> butyryl-CoA [cytosol] + L-carnitine [mitochondria]
   Genes: SLC33A1

1989. (No13) (HMR_0158No13)
   1.8519e-05 prot_Q9H5J4 [extracellular] + pmet_HMR_0158 [mitochondria] -> butyryl-CoA [cytosol] + L-carnitine [mitochondria]
   Genes: ELOVL6

1990. (No14) (HMR_0158No14)
   1.8519e-05 prot_Q56NI9 [extracellular] + pmet_HMR_0158 [mitochondria] -> butyryl-CoA [cytosol] + L-carnitine [mitochondria]
   Genes: ESCO2

1991. (No15) (HMR_0158No15)
   0.00038389 prot_Q643R3 [extracellular] + pmet_HMR_0158 [mitochondria] -> butyryl-CoA [cytosol] + L-carnitine [mitochondria]
   Genes: LPCAT4

1992. (No16) (HMR_0158No16)
   2.0966e-06 prot_O43820 [extracellular] + pmet_HMR_0158 [mitochondria] -> butyryl-CoA [cytosol] + L-carnitine [mitochondria]
   Genes: HYAL3

1993. (No17) (HMR_0158No17)
   1.8519e-05 prot_Q9NXB9 [extracellular] + pmet_HMR_0158 [mitochondria] -> butyryl-CoA [cytosol] + L-carnitine [mitochondria]
   Genes: ELOVL2

1994. HMR_3026
   L-carnitine [cytosol] -> L-carnitine [peroxisome]
   Genes: SLC22A5

1995. (reversible) (HMR_3026_REV)
   L-carnitine [peroxisome] -> L-carnitine [cytosol]
   Genes: SLC22A5

1996. HMR_2777
   L-carnitine [cytosol] -> L-carnitine [endoplasmic reticulum]
   Genes: SLC22A5

1997. (reversible) (HMR_2777_REV)
   L-carnitine [endoplasmic reticulum] -> L-carnitine [cytosol]
   Genes: SLC22A5

1998. L-Carnitine Outward Transport (H+ Antiport) (CRNtHa)
   H+ [extracellular] + L-carnitine [cytosol] -> H+ [cytosol] + L-carnitine [extracellular]
   Genes: SLC22A4

1999. (reversible) (HMR_8676_REV)
   L-carnitine [extracellular] -> L-carnitine [cytosol]
   Genes: SLC22A4 or SLC22A5

2000. Transport of Hexadecenoate (N-C16:1) via Carnitine Antiport, Mitochondrial (reversible) (r2514m_REV), EC 2.7.1.91
   L-carnitine [cytosol] + palmitolate [mitochondria] -> L-carnitine [mitochondria] + palmitolate [cytosol]

2001. Esterification of Butyrylcoa to Butyrylcarnitine for Transport (No1) (C4xNo1)
   butyryl-CoA [peroxisome] + L-carnitine [peroxisome] + 0.00075689 prot_Q9UKG9 [extracellular] -> CoA [peroxisome] + O-butanoylcarnitine [peroxisome]
   Genes: CROT

2002. Transport of Bytyrylcarnitine from Peroxisomes (C4tcx)
   O-butanoylcarnitine [peroxisome] -> O-butanoylcarnitine [cytosol]
   Genes: SLC25A20

2003. Transport of Bytyrylcarnitine into Mitochondrial Matrix (C4tmc)
   O-butanoylcarnitine [cytosol] -> O-butanoylcarnitine [mitochondria]
   Genes: SLC25A20

2004. Transport of Bytyrylcarnitine into Mitochondrial Matrix (reversible) (C4tmc_REV)
   O-butanoylcarnitine [mitochondria] -> O-butanoylcarnitine [cytosol]
   Genes: SLC25A20

2005. Transport of Bytyrylcarnitine from Peroxisomes (reversible) (C4tcx_REV)
   O-butanoylcarnitine [cytosol] -> O-butanoylcarnitine [peroxisome]
   Genes: SLC25A20

2006. Esterification of Butyrylcoa to Butyrylcarnitine for Transport (reversible) (No1) (C4x_REVNo1)
   CoA [peroxisome] + O-butanoylcarnitine [peroxisome] + 0.00075689 prot_Q9UKG9 [extracellular] -> butyryl-CoA [peroxisome] + L-carnitine [peroxisome]
   Genes: CROT

2007. Esterification of Of Hexanoylcoa for Transport into Cytosol (No1) (C6COAtNo1)
   hexanoyl-CoA [peroxisome] + L-carnitine [peroxisome] + 0.00075689 prot_Q9UKG9 [extracellular] -> CoA [peroxisome] + Hexanoyl Carnitine [peroxisome]
   Genes: CROT

2008. Transport of Hexanoylcarnitine into Cytosol (C6CRNtcx)
   Hexanoyl Carnitine [peroxisome] -> Hexanoyl Carnitine [cytosol]
   Genes: SLC25A20

2009. Transport of Hexanoylcarnitine into Cytosol (reversible) (C6CRNtcx_REV)
   Hexanoyl Carnitine [cytosol] -> Hexanoyl Carnitine [peroxisome]
   Genes: SLC25A20

2010. Esterification of Of Hexanoylcoa for Transport into Cytosol (reversible) (No1) (C6COAt_REVNo1)
   CoA [peroxisome] + Hexanoyl Carnitine [peroxisome] + 0.00075689 prot_Q9UKG9 [extracellular] -> hexanoyl-CoA [peroxisome] + L-carnitine [peroxisome]
   Genes: CROT

2011. (reversible) (No2) (HMR_0158_REVNo2)
   1.8519e-05 prot_Q9NRZ5 [extracellular] + pmet_HMR_0158_REV [cytosol] -> butyryl-CoA [mitochondria] + L-carnitine [cytosol]
   Genes: AGPAT4

2012. (reversible) (No3) (HMR_0158_REVNo3)
   5.0413e-07 prot_Q16635 [extracellular] + pmet_HMR_0158_REV [cytosol] -> butyryl-CoA [mitochondria] + L-carnitine [cytosol]
   Genes: TAFAZZIN

2013. (reversible) (No4) (HMR_0158_REVNo4)
   0.00038389 prot_Q6P1A2 [extracellular] + pmet_HMR_0158_REV [cytosol] -> butyryl-CoA [mitochondria] + L-carnitine [cytosol]
   Genes: LPCAT3

2014. (reversible) (No5) (HMR_0158_REVNo5)
   1.8519e-05 prot_Q92604 [extracellular] + pmet_HMR_0158_REV [cytosol] -> butyryl-CoA [mitochondria] + L-carnitine [cytosol]
   Genes: LPGAT1

2015. (reversible) (No6) (HMR_0158_REVNo6)
   1.8519e-05 prot_Q96N66 [extracellular] + pmet_HMR_0158_REV [cytosol] -> butyryl-CoA [mitochondria] + L-carnitine [cytosol]
   Genes: MBOAT7

2016. (reversible) (No7) (HMR_0158_REVNo7)
   1.8519e-05 prot_Q5FWF5 [extracellular] + pmet_HMR_0158_REV [cytosol] -> butyryl-CoA [mitochondria] + L-carnitine [cytosol]
   Genes: ESCO1

2017. (reversible) (No8) (HMR_0158_REVNo8)
   1.8519e-05 prot_Q6ZWT7 [extracellular] + pmet_HMR_0158_REV [cytosol] -> butyryl-CoA [mitochondria] + L-carnitine [cytosol]
   Genes: MBOAT2

2018. (reversible) (No9) (HMR_0158_REVNo9)
   7.0146e-07 prot_P00533 [extracellular] + pmet_HMR_0158_REV [cytosol] -> butyryl-CoA [mitochondria] + L-carnitine [cytosol]
   Genes: EGFR

2019. (reversible) (No10) (HMR_0158_REVNo10)
   5.0413e-07 prot_Q9NWU1 [extracellular] + pmet_HMR_0158_REV [cytosol] -> butyryl-CoA [mitochondria] + L-carnitine [cytosol]
   Genes: OXSM

2020. (reversible) (No11) (HMR_0158_REVNo11)
   1.8519e-05 prot_Q9NRZ7 [extracellular] + pmet_HMR_0158_REV [cytosol] -> butyryl-CoA [mitochondria] + L-carnitine [cytosol]
   Genes: AGPAT3

2021. (reversible) (No12) (HMR_0158_REVNo12)
   5.0413e-07 prot_O00400 [extracellular] + pmet_HMR_0158_REV [cytosol] -> butyryl-CoA [mitochondria] + L-carnitine [cytosol]
   Genes: SLC33A1

2022. (reversible) (No13) (HMR_0158_REVNo13)
   1.8519e-05 prot_Q9H5J4 [extracellular] + pmet_HMR_0158_REV [cytosol] -> butyryl-CoA [mitochondria] + L-carnitine [cytosol]
   Genes: ELOVL6

2023. (reversible) (No14) (HMR_0158_REVNo14)
   1.8519e-05 prot_Q56NI9 [extracellular] + pmet_HMR_0158_REV [cytosol] -> butyryl-CoA [mitochondria] + L-carnitine [cytosol]
   Genes: ESCO2

2024. (reversible) (No15) (HMR_0158_REVNo15)
   0.00038389 prot_Q643R3 [extracellular] + pmet_HMR_0158_REV [cytosol] -> butyryl-CoA [mitochondria] + L-carnitine [cytosol]
   Genes: LPCAT4

2025. (reversible) (No16) (HMR_0158_REVNo16)
   2.0966e-06 prot_O43820 [extracellular] + pmet_HMR_0158_REV [cytosol] -> butyryl-CoA [mitochondria] + L-carnitine [cytosol]
   Genes: HYAL3

2026. (reversible) (No17) (HMR_0158_REVNo17)
   1.8519e-05 prot_Q9NXB9 [extracellular] + pmet_HMR_0158_REV [cytosol] -> butyryl-CoA [mitochondria] + L-carnitine [cytosol]
   Genes: ELOVL2

2027. (No2) (HMR_0225No2)
   4.6296e-05 prot_Q01469 [extracellular] + pmet_HMR_0225 [extracellular] -> palmitolate [cytosol]
   Genes: FABP5

2028. (No3) (HMR_0225No3)
   4.6296e-05 prot_Q6P1M0 [extracellular] + pmet_HMR_0225 [extracellular] -> palmitolate [cytosol]
   Genes: SLC27A4

2029. (No4) (HMR_0225No4)
   4.6296e-05 prot_P51161 [extracellular] + pmet_HMR_0225 [extracellular] -> palmitolate [cytosol]
   Genes: FABP6

2030. HMR 0239 (HMR_0239)
   ATP [cytosol] + H2O [cytosol] + margaric acid [cytosol] -> ADP [cytosol] + margaric acid [extracellular] + Pi [cytosol]
   Genes: ABCA1

2031. (arm) (arm_HMR_0236)
   margaric acid -> pmet_HMR_0236  (extracellular)
   Genes: SLC27A1 or FABP5 or SLC27A4 or FABP6

2032. (No1) (HMR_0236No1)
   4.6296e-05 prot_Q6PCB7 [extracellular] + pmet_HMR_0236 [extracellular] -> margaric acid [cytosol]
   Genes: SLC27A1

2033. (No2) (HMR_0236No2)
   4.6296e-05 prot_Q01469 [extracellular] + pmet_HMR_0236 [extracellular] -> margaric acid [cytosol]
   Genes: FABP5

2034. (No3) (HMR_0236No3)
   4.6296e-05 prot_Q6P1M0 [extracellular] + pmet_HMR_0236 [extracellular] -> margaric acid [cytosol]
   Genes: SLC27A4

2035. (No4) (HMR_0236No4)
   4.6296e-05 prot_P51161 [extracellular] + pmet_HMR_0236 [extracellular] -> margaric acid [cytosol]
   Genes: FABP6

2036. HMR 0253 (HMR_0253)
   ATP [cytosol] + H2O [cytosol] + stearate [cytosol] -> ADP [cytosol] + Pi [cytosol] + stearate [extracellular]
   Genes: ABCA1

2037. (arm) (arm_HMR_0248)
   stearate -> pmet_HMR_0248  (extracellular)
   Genes: SLC27A1 or FABP5 or SLC27A4 or FABP6

2038. (No1) (HMR_0248No1)
   0.0044803 prot_Q6PCB7 [extracellular] + pmet_HMR_0248 [extracellular] -> stearate [cytosol]
   Genes: SLC27A1

2039. (No2) (HMR_0248No2)
   0.0044803 prot_Q01469 [extracellular] + pmet_HMR_0248 [extracellular] -> stearate [cytosol]
   Genes: FABP5

2040. (No3) (HMR_0248No3)
   0.0044803 prot_Q6P1M0 [extracellular] + pmet_HMR_0248 [extracellular] -> stearate [cytosol]
   Genes: SLC27A4

2041. (No4) (HMR_0248No4)
   0.0044803 prot_P51161 [extracellular] + pmet_HMR_0248 [extracellular] -> stearate [cytosol]
   Genes: FABP6

2042. (arm) (arm_HMR_8941)
   Na+ + stearate -> pmet_HMR_8941  (extracellular)
   Genes: SLC27A1 or SLC27A4

2043. (No1) (HMR_8941No1)
   0.0044803 prot_Q6PCB7 [extracellular] + pmet_HMR_8941 [extracellular] -> Na+ [cytosol] + stearate [cytosol]
   Genes: SLC27A1

2044. (No2) (HMR_8941No2)
   0.0044803 prot_Q6P1M0 [extracellular] + pmet_HMR_8941 [extracellular] -> Na+ [cytosol] + stearate [cytosol]
   Genes: SLC27A4

2045. HMR_0265
   ATP [cytosol] + H2O [cytosol] + oleate [cytosol] -> ADP [cytosol] + oleate [extracellular] + Pi [cytosol]
   Genes: ABCA1

2046. (arm) (arm_HMR_0262)
   oleate -> pmet_HMR_0262  (extracellular)
   Genes: SLC27A1 or FABP5 or SLC27A4 or FABP6

2047. (No1) (HMR_0262No1)
   4.6296e-05 prot_Q6PCB7 [extracellular] + pmet_HMR_0262 [extracellular] -> oleate [cytosol]
   Genes: SLC27A1

2048. ATP-Binding Cassette (ABC) Tcdb:3.A.1.211.1 (r1516), EC 1.3.3.6
   ATP [cytosol] + H2O [cytosol] + oleate [cytosol] -> ADP [cytosol] + H+ [cytosol] + oleate [extracellular] + Pi [cytosol]
   Genes: ABCA1

2049. (arm) (arm_HMR_8940)
   Na+ + oleate -> pmet_HMR_8940  (extracellular)
   Genes: SLC27A1 or SLC27A4

2050. (No1) (HMR_8940No1)
   4.6296e-05 prot_Q6PCB7 [extracellular] + pmet_HMR_8940 [extracellular] -> Na+ [cytosol] + oleate [cytosol]
   Genes: SLC27A1

2051. (No2) (HMR_8940No2)
   4.6296e-05 prot_Q6P1M0 [extracellular] + pmet_HMR_8940 [extracellular] -> Na+ [cytosol] + oleate [cytosol]
   Genes: SLC27A4

2052. Uptake of Octadecenoate (No1) (OLEICFATPtcNo1)
   ATP [cytosol] + CoA [cytosol] + oleate [extracellular] + 4.6296e-05 prot_Q6P1M0 [extracellular] -> AMP [cytosol] + oleoyl-CoA [cytosol] + PPi [cytosol]
   Genes: SLC27A4

2053. (No2) (HMR_0262No2)
   4.6296e-05 prot_Q01469 [extracellular] + pmet_HMR_0262 [extracellular] -> oleate [cytosol]
   Genes: FABP5

2054. (No3) (HMR_0262No3)
   4.6296e-05 prot_Q6P1M0 [extracellular] + pmet_HMR_0262 [extracellular] -> oleate [cytosol]
   Genes: SLC27A4

2055. (No4) (HMR_0262No4)
   4.6296e-05 prot_P51161 [extracellular] + pmet_HMR_0262 [extracellular] -> oleate [cytosol]
   Genes: FABP6

2056. HMR 0281 (HMR_0281)
   ATP [cytosol] + H2O [cytosol] + nonadecylic acid [cytosol] -> ADP [cytosol] + nonadecylic acid [extracellular] + Pi [cytosol]
   Genes: ABCA1

2057. (arm) (arm_HMR_0278)
   nonadecylic acid -> pmet_HMR_0278  (extracellular)
   Genes: SLC27A1 or FABP5 or SLC27A4 or FABP6

2058. (No1) (HMR_0278No1)
   4.6296e-05 prot_Q6PCB7 [extracellular] + pmet_HMR_0278 [extracellular] -> nonadecylic acid [cytosol]
   Genes: SLC27A1

2059. (No2) (HMR_0278No2)
   4.6296e-05 prot_Q01469 [extracellular] + pmet_HMR_0278 [extracellular] -> nonadecylic acid [cytosol]
   Genes: FABP5

2060. (No3) (HMR_0278No3)
   4.6296e-05 prot_Q6P1M0 [extracellular] + pmet_HMR_0278 [extracellular] -> nonadecylic acid [cytosol]
   Genes: SLC27A4

2061. (No4) (HMR_0278No4)
   4.6296e-05 prot_P51161 [extracellular] + pmet_HMR_0278 [extracellular] -> nonadecylic acid [cytosol]
   Genes: FABP6

2062. HMR 0307 (HMR_0307)
   ATP [cytosol] + H2O [cytosol] + mead acid [cytosol] -> ADP [cytosol] + mead acid [extracellular] + Pi [cytosol]
   Genes: ABCA1

2063. (arm) (arm_HMR_0304)
   mead acid -> pmet_HMR_0304  (extracellular)
   Genes: SLC27A1 or FABP5 or SLC27A4 or FABP6

2064. (No1) (HMR_0304No1)
   4.6296e-05 prot_Q6PCB7 [extracellular] + pmet_HMR_0304 [extracellular] -> mead acid [cytosol]
   Genes: SLC27A1

2065. (No2) (HMR_0304No2)
   4.6296e-05 prot_Q01469 [extracellular] + pmet_HMR_0304 [extracellular] -> mead acid [cytosol]
   Genes: FABP5

2066. (No3) (HMR_0304No3)
   4.6296e-05 prot_Q6P1M0 [extracellular] + pmet_HMR_0304 [extracellular] -> mead acid [cytosol]
   Genes: SLC27A4

2067. (No4) (HMR_0304No4)
   4.6296e-05 prot_P51161 [extracellular] + pmet_HMR_0304 [extracellular] -> mead acid [cytosol]
   Genes: FABP6

2068. HMR 0329 (HMR_0329)
   ATP [cytosol] + H2O [cytosol] + tricosanoic acid [cytosol] -> ADP [cytosol] + Pi [cytosol] + tricosanoic acid [extracellular]
   Genes: ABCA1

2069. (arm) (arm_HMR_0326)
   tricosanoic acid -> pmet_HMR_0326  (extracellular)
   Genes: SLC27A1 or FABP5 or SLC27A4 or FABP6

2070. (No1) (HMR_0326No1)
   4.6296e-05 prot_Q6PCB7 [extracellular] + pmet_HMR_0326 [extracellular] -> tricosanoic acid [cytosol]
   Genes: SLC27A1

2071. (No2) (HMR_0326No2)
   4.6296e-05 prot_Q01469 [extracellular] + pmet_HMR_0326 [extracellular] -> tricosanoic acid [cytosol]
   Genes: FABP5

2072. (No3) (HMR_0326No3)
   4.6296e-05 prot_Q6P1M0 [extracellular] + pmet_HMR_0326 [extracellular] -> tricosanoic acid [cytosol]
   Genes: SLC27A4

2073. (No4) (HMR_0326No4)
   4.6296e-05 prot_P51161 [extracellular] + pmet_HMR_0326 [extracellular] -> tricosanoic acid [cytosol]
   Genes: FABP6

2074. HMR_0339
   ATP [cytosol] + H2O [cytosol] + nervonic acid [cytosol] -> ADP [cytosol] + nervonic acid [extracellular] + Pi [cytosol]
   Genes: ABCA1

2075. (arm) (arm_HMR_0336)
   nervonic acid -> pmet_HMR_0336  (extracellular)
   Genes: SLC27A1 or FABP5 or SLC27A4 or FABP6

2076. (No1) (HMR_0336No1)
   4.6296e-05 prot_Q6PCB7 [extracellular] + pmet_HMR_0336 [extracellular] -> nervonic acid [cytosol]
   Genes: SLC27A1

2077. (No2) (HMR_0336No2)
   4.6296e-05 prot_Q01469 [extracellular] + pmet_HMR_0336 [extracellular] -> nervonic acid [cytosol]
   Genes: FABP5

2078. (No3) (HMR_0336No3)
   4.6296e-05 prot_Q6P1M0 [extracellular] + pmet_HMR_0336 [extracellular] -> nervonic acid [cytosol]
   Genes: SLC27A4

2079. (No4) (HMR_0336No4)
   4.6296e-05 prot_P51161 [extracellular] + pmet_HMR_0336 [extracellular] -> nervonic acid [cytosol]
   Genes: FABP6

2080. (arm) (arm_HMR_8947)
   Na+ + nervonic acid -> pmet_HMR_8947  (extracellular)
   Genes: SLC27A1 or SLC27A4

2081. (No1) (HMR_8947No1)
   4.6296e-05 prot_Q6PCB7 [extracellular] + pmet_HMR_8947 [extracellular] -> Na+ [cytosol] + nervonic acid [cytosol]
   Genes: SLC27A1

2082. (No2) (HMR_8947No2)
   4.6296e-05 prot_Q6P1M0 [extracellular] + pmet_HMR_8947 [extracellular] -> Na+ [cytosol] + nervonic acid [cytosol]
   Genes: SLC27A4

2083. Transport of 15-Tetracosenoate, Diffusion (arm) (arm_NRVNCABCt)
   ATP [cytosol] + H2O [cytosol] + nervonic acid [extracellular] -> pmet_NRVNCABCt [cytosol]
   Genes: SLC27A1 or SLC27A4

2084. Transport of 15-Tetracosenoate, Diffusion (No1) (NRVNCABCtNo1)
   4.6296e-05 prot_Q6PCB7 [extracellular] + pmet_NRVNCABCt [cytosol] -> ADP [cytosol] + H+ [cytosol] + nervonic acid [cytosol] + Pi [cytosol]
   Genes: SLC27A1

2085. Transport of 15-Tetracosenoate, Diffusion (No2) (NRVNCABCtNo2)
   4.6296e-05 prot_Q6P1M0 [extracellular] + pmet_NRVNCABCt [cytosol] -> ADP [cytosol] + H+ [cytosol] + nervonic acid [cytosol] + Pi [cytosol]
   Genes: SLC27A4

2086. HMR 0347 (HMR_0347)
   ATP [cytosol] + H2O [cytosol] + ximenic acid [cytosol] -> ADP [cytosol] + Pi [cytosol] + ximenic acid [extracellular]
   Genes: ABCA1

2087. (arm) (arm_HMR_0344)
   ximenic acid -> pmet_HMR_0344  (extracellular)
   Genes: SLC27A1 or FABP5 or SLC27A4 or FABP6

2088. (No1) (HMR_0344No1)
   4.6296e-05 prot_Q6PCB7 [extracellular] + pmet_HMR_0344 [extracellular] -> ximenic acid [cytosol]
   Genes: SLC27A1

2089. (No2) (HMR_0344No2)
   4.6296e-05 prot_Q01469 [extracellular] + pmet_HMR_0344 [extracellular] -> ximenic acid [cytosol]
   Genes: FABP5

2090. (No3) (HMR_0344No3)
   4.6296e-05 prot_Q6P1M0 [extracellular] + pmet_HMR_0344 [extracellular] -> ximenic acid [cytosol]
   Genes: SLC27A4

2091. (No4) (HMR_0344No4)
   4.6296e-05 prot_P51161 [extracellular] + pmet_HMR_0344 [extracellular] -> ximenic acid [cytosol]
   Genes: FABP6

2092. HMR_0351
   ATP [cytosol] + H2O [cytosol] + linolenate [cytosol] -> ADP [cytosol] + linolenate [extracellular] + Pi [cytosol]
   Genes: ABCA1

2093. (arm) (arm_HMR_0348)
   linolenate -> pmet_HMR_0348  (extracellular)
   Genes: SLC27A1 or FABP5 or SLC27A4 or FABP6

2094. (No1) (HMR_0348No1)
   4.6296e-05 prot_Q6PCB7 [extracellular] + pmet_HMR_0348 [extracellular] -> linolenate [cytosol]
   Genes: SLC27A1

2095. ATP-Binding Cassette (ABC) Tcdb:3.A.1.211.1 (r1521)
   ATP [cytosol] + H2O [cytosol] + linolenate [cytosol] -> ADP [cytosol] + H+ [cytosol] + linolenate [extracellular] + Pi [cytosol]
   Genes: ABCA1

2096. (No2) (HMR_0348No2)
   4.6296e-05 prot_Q01469 [extracellular] + pmet_HMR_0348 [extracellular] -> linolenate [cytosol]
   Genes: FABP5

2097. (No3) (HMR_0348No3)
   4.6296e-05 prot_Q6P1M0 [extracellular] + pmet_HMR_0348 [extracellular] -> linolenate [cytosol]
   Genes: SLC27A4

2098. (No4) (HMR_0348No4)
   4.6296e-05 prot_P51161 [extracellular] + pmet_HMR_0348 [extracellular] -> linolenate [cytosol]
   Genes: FABP6

2099. HMR_0355
   ATP [cytosol] + H2O [cytosol] + stearidonic acid [cytosol] -> ADP [cytosol] + Pi [cytosol] + stearidonic acid [extracellular]
   Genes: ABCA1

2100. (arm) (arm_HMR_0352)
   stearidonic acid -> pmet_HMR_0352  (extracellular)
   Genes: SLC27A1 or FABP5 or SLC27A4 or FABP6

2101. (No1) (HMR_0352No1)
   4.6296e-05 prot_Q6PCB7 [extracellular] + pmet_HMR_0352 [extracellular] -> stearidonic acid [cytosol]
   Genes: SLC27A1

2102. ATP-Binding Cassette (ABC) Tcdb:3.A.1.211.1 (r1517), EC 1.3.3.6
   ATP [cytosol] + H2O [cytosol] + stearidonic acid [cytosol] -> ADP [cytosol] + H+ [cytosol] + Pi [cytosol] + stearidonic acid [extracellular]
   Genes: ABCA1

2103. (No2) (HMR_0352No2)
   4.6296e-05 prot_Q01469 [extracellular] + pmet_HMR_0352 [extracellular] -> stearidonic acid [cytosol]
   Genes: FABP5

2104. (No3) (HMR_0352No3)
   4.6296e-05 prot_Q6P1M0 [extracellular] + pmet_HMR_0352 [extracellular] -> stearidonic acid [cytosol]
   Genes: SLC27A4

2105. (No4) (HMR_0352No4)
   4.6296e-05 prot_P51161 [extracellular] + pmet_HMR_0352 [extracellular] -> stearidonic acid [cytosol]
   Genes: FABP6

2106. HMR 0359 (HMR_0359)
   ATP [cytosol] + H2O [cytosol] + omega-3-arachidonic acid [cytosol] -> ADP [cytosol] + omega-3-arachidonic acid [extracellular] + Pi [cytosol]
   Genes: ABCA1

2107. (arm) (arm_HMR_0356)
   omega-3-arachidonic acid -> pmet_HMR_0356  (extracellular)
   Genes: SLC27A1 or FABP5 or SLC27A4 or FABP6

2108. (No1) (HMR_0356No1)
   4.6296e-05 prot_Q6PCB7 [extracellular] + pmet_HMR_0356 [extracellular] -> omega-3-arachidonic acid [cytosol]
   Genes: SLC27A1

2109. (No2) (HMR_0356No2)
   4.6296e-05 prot_Q01469 [extracellular] + pmet_HMR_0356 [extracellular] -> omega-3-arachidonic acid [cytosol]
   Genes: FABP5

2110. (No3) (HMR_0356No3)
   4.6296e-05 prot_Q6P1M0 [extracellular] + pmet_HMR_0356 [extracellular] -> omega-3-arachidonic acid [cytosol]
   Genes: SLC27A4

2111. (No4) (HMR_0356No4)
   4.6296e-05 prot_P51161 [extracellular] + pmet_HMR_0356 [extracellular] -> omega-3-arachidonic acid [cytosol]
   Genes: FABP6

2112. HMR 0770 (HMR_0770)
   glucosylceramide pool [cytosol] -> glucosylceramide pool [extracellular]
   Genes: GLTP

2113. (reversible) (HMR_0770_REV)
   glucosylceramide pool [extracellular] -> glucosylceramide pool [cytosol]
   Genes: GLTP

2114. HMR 0769 (HMR_0769)
   glucosylceramide pool [cytosol] -> glucosylceramide pool [lysosome]

2115. (reversible) (HMR_0769_REV)
   glucosylceramide pool [lysosome] -> glucosylceramide pool [cytosol]

2116. HMR_8146
   glucosylceramide pool [cytosol] -> glucosylceramide pool [Golgi apparatus]
   Genes: CERT1

2117. (reversible) (HMR_8146_REV)
   glucosylceramide pool [Golgi apparatus] -> glucosylceramide pool [cytosol]
   Genes: CERT1

2118. HMR_0768
   glucosylceramide pool [cytosol] -> glucosylceramide pool [endoplasmic reticulum]
   Genes: CERT1

2119. HMR_1911
   ATP [cytosol] + cholesterol [cytosol] + H2O [cytosol] -> ADP [cytosol] + cholesterol [extracellular] + Pi [cytosol]
   Genes: ABCA1

2120. HMR_3959
   O2- [cytosol] -> O2- [extracellular]

2121. (reversible) (HMR_3959_REV)
   O2- [extracellular] -> O2- [cytosol]

2122. HMR_8411
   O2- [cytosol] -> O2- [mitochondria]

2123. (reversible) (HMR_8411_REV)
   O2- [mitochondria] -> O2- [cytosol]

2124. HMR_8414
   O2- [cytosol] -> O2- [peroxisome]

2125. (reversible) (HMR_8414_REV)
   O2- [peroxisome] -> O2- [cytosol]

2126. HMR_8412
   O2- [cytosol] -> O2- [nucleus]

2127. (reversible) (HMR_8412_REV)
   O2- [nucleus] -> O2- [cytosol]

2128. HMR_4321
   fructose [cytosol] -> fructose [extracellular]
   Genes: SLC2A9 or SLC2A11 or SLC2A8

2129. (reversible) (HMR_4321_REV)
   fructose [extracellular] -> fructose [cytosol]
   Genes: SLC2A9 or SLC2A11 or SLC2A8

2130. HMR_4858
   galactose [cytosol] -> galactose [extracellular]
   Genes: SLC2A3 or SLC2A1 or SLC2A8 or SLC2A10

2131. (reversible) (HMR_4858_REV)
   galactose [extracellular] -> galactose [cytosol]
   Genes: SLC2A3 or SLC2A1 or SLC2A8 or SLC2A10

2132. HMR_4861
   inositol [cytosol] -> inositol [extracellular]
   Genes: SLC2A13

2133. HMR_9611
   H+ [extracellular] + inositol [extracellular] -> H+ [cytosol] + inositol [cytosol]
   Genes: SLC2A13

2134. HMR_4860
   inositol [cytosol] -> inositol [endoplasmic reticulum]

2135. (reversible) (HMR_4861_REV)
   inositol [extracellular] -> inositol [cytosol]
   Genes: SLC2A13

2136. HMR_4947
   UTP [cytosol] -> UTP [extracellular]

2137. (reversible) (HMR_4947_REV)
   UTP [extracellular] -> UTP [cytosol]

2138. (arm) (arm_HMR_7796)
   UTP -> pmet_HMR_7796  (cytosol)
   Genes: (NUP160 and NUP133 and NUP37 and NUP98 and NUP107 and NUP43 and NUP85) or NUP50 or NUP188 or NUP93 or NUP88 or NUP155 or NUP153 or NUP214 or NUP210 or NUP42 or NUP54 or NUP58 or RANBP2 or NUP205 or NUP35 or NUP62CL or NUP62 or LENG9

2139. (No1) (HMR_7796No1)
   pmet_HMR_7796 [cytosol] + 7.0146e-10 prot_P52948 [extracellular] + 7.0146e-10 prot_P57740 [extracellular] + 7.0146e-10 prot_Q12769 [extracellular] + 7.0146e-10 prot_Q8NFH3 [extracellular] + 7.0146e-10 prot_Q8NFH4 [extracellular] + 7.0146e-10 prot_Q8WUM0 [extracellular] + 7.0146e-10 prot_Q9BW27 [extracellular] -> UTP [nucleus]
   Genes: NUP160 and NUP133 and NUP37 and NUP98 and NUP107 and NUP43 and NUP85

2140. (reversible) (arm) (arm_HMR_7796_REV)
   UTP -> pmet_HMR_7796_REV  (nucleus)
   Genes: (NUP160 and NUP133 and NUP37 and NUP98 and NUP107 and NUP43 and NUP85) or NUP50 or NUP188 or NUP93 or NUP88 or NUP155 or NUP153 or NUP214 or NUP210 or NUP42 or NUP54 or NUP58 or RANBP2 or NUP205 or NUP35 or NUP62CL or NUP62 or LENG9

2141. (reversible) (No1) (HMR_7796_REVNo1)
   7.0146e-10 prot_P52948 [extracellular] + 7.0146e-10 prot_P57740 [extracellular] + 7.0146e-10 prot_Q12769 [extracellular] + 7.0146e-10 prot_Q8NFH3 [extracellular] + 7.0146e-10 prot_Q8NFH4 [extracellular] + 7.0146e-10 prot_Q8WUM0 [extracellular] + 7.0146e-10 prot_Q9BW27 [extracellular] + pmet_HMR_7796_REV [nucleus] -> UTP [cytosol]
   Genes: NUP160 and NUP133 and NUP37 and NUP98 and NUP107 and NUP43 and NUP85